One subsystem of AGORA2 Bacillus cereus 03BB102, a genome-scale metabolic model of Bacillus cereus 03BB102, version 2.01: 4 reactions and 12 genes.

- Adenine + 5-Phospho-alpha-D-ribose 1-diphosphate -> AMP + Diphosphate in the cytosol. Adenine Phosphoribosyltransferase (EC 2.4.2.7, 2.4.2.8), encoded by WP_000346214.1 or AS54_RS00070 or AS54_RS00025 or AS54_RS00065 or WP_000346224.1 or WP_001978036.1 or AS54_RS23260. Rhea 16612; KEGG R00190; MetaNetX MNXR95482.
- Guanine + 5-Phospho-alpha-D-ribose 1-diphosphate -> GMP + Diphosphate in the cytosol. Guanine Phosphoribosyltransferase (EC 2.4.2.22, 2.4.2.7, 2.4.2.8), encoded by AS54_RS01525 or AS54_RS25385. Rhea 25427; KEGG R01229; MetaNetX MNXR100409.
- Hypoxanthine + 5-Phospho-alpha-D-ribose 1-diphosphate -> IMP + Diphosphate in the cytosol. Hypoxanthine Phosphoribosyltransferase (Hypoxanthine) (EC 2.4.2.8), encoded by AS54_RS01525 or AS54_RS25385. Rhea 17976; KEGG R01132; MetaNetX MNXR100752.
- 5-Phospho-alpha-D-ribose 1-diphosphate + uracil -> Diphosphate + UMP in the cytosol. uracil phosphoribosyltransferase (EC 2.4.2.9), encoded by (WP_000517539.1 or AS54_RS27860 or AS54_RS20645) and AS54_RS20645. KEGG R00966; MetaNetX MNXR105142.

Genes: WP_000346214.1, AS54_RS00070, AS54_RS00025, AS54_RS00065, WP_000346224.1, WP_001978036.1, AS54_RS23260, AS54_RS01525, AS54_RS25385, WP_000517539.1, AS54_RS27860, AS54_RS20645

Subsystem: Nucleotide salvage pathway